Fatty acid elongation in Nocardiopsis dassonvillei (strain ATCC 23218 / DSM 43111 / IMRU 509 / JCM 7437 / NCTC 10488)
Subsystem of Path2Models BMID000000141947, a genome-scale metabolic model of Nocardiopsis dassonvillei (strain ATCC 23218 / DSM 43111 / IMRU 509 / JCM 7437 / NCTC 10488). It holds 19 reactions and 11 genes.
The model assigns no subsystems; reactions are grouped by the KEGG pathway of their KEGG reaction, so a group may be only a fragment of its pathway. Arrows are two-way because the pipeline did not curate directions.

- CoA + 3-oxohexanoyl-CoA ⇌ acetyl-CoA(4-) + butanoyl-CoA in the intracellular. butanoyl-CoA:acetyl-CoA C-butanoyltransferase (EC 2.3.1.155, 2.3.1.16, 2.3.1.9), encoded by Ndas_0081 or Ndas_0357 or Ndas_4162 or Ndas_2836.
- CoA + 3-oxooctanoyl-CoA ⇌ acetyl-CoA(4-) + hexanoyl-CoA in the intracellular. Hexanoyl-CoA:acetyl-CoA C-acyltransferase (EC 2.3.1.155, 2.3.1.16, 2.3.1.9), encoded by Ndas_2836.
- CoA + 3-oxodecanoyl-CoA ⇌ acetyl-CoA(4-) + octanoyl-CoA(4-) in the intracellular. Octanoyl-CoA:acetyl-CoA C-acyltransferase (EC 2.3.1.155, 2.3.1.16, 2.3.1.9), encoded by Ndas_2836.
- CoA + 3-oxolauroyl-CoA ⇌ acetyl-CoA(4-) + decanoyl-CoA in the intracellular. Decanoyl-CoA:acetyl-CoA C-acyltransferase (EC 2.3.1.155, 2.3.1.16, 2.3.1.9), encoded by Ndas_2836.
- CoA + 3-oxotetradecanoyl-CoA ⇌ acetyl-CoA(4-) + lauroyl-CoA(4-) in the intracellular. Lauroyl-CoA:acetyl-CoA C-acyltransferase (EC 2.3.1.155, 2.3.1.16, 2.3.1.9), encoded by Ndas_2836.
- CoA + 3-oxopalmitoyl-CoA(4-) ⇌ acetyl-CoA(4-) + myristoyl-CoA(4-) in the intracellular. myristoyl-CoA:acetylCoA C-myristoyltransferase (EC 2.3.1.155, 2.3.1.16, 2.3.1.9), encoded by Ndas_2836.
- H(+) + NADPH + trans-tetradec-2-enoyl-CoA ⇌ myristoyl-CoA(4-) + NADP(+) in the intracellular. trans-Tetradec-2-enoyl-CoA reductase (EC 1.3.1.38, 1.3.1.8), encoded by Ndas_2921 or Ndas_3221.
- H(+) + (E)-hexadec-2-enoyl-CoA + NADPH ⇌ NADP(+) + palmitoyl-CoA in the intracellular. hexadecanoyl-CoA:NADP+ trans-2-oxidoreductase (EC 1.3.1.38, 1.3.1.8), encoded by Ndas_2921 or Ndas_3221.
- H(+) + NADPH + trans-dodec-2-enoyl-CoA(4-) ⇌ lauroyl-CoA(4-) + NADP(+) in the intracellular. trans-Dodec-2-enoyl-CoA reductase (EC 1.3.1.38, 1.3.1.8), encoded by Ndas_2921 or Ndas_3221.
- H(+) + trans-dec-2-enoyl-CoA + NADPH ⇌ decanoyl-CoA + NADP(+) in the intracellular. trans-Dec-2-enoyl-CoA reductase (EC 1.3.1.38, 1.3.1.8), encoded by Ndas_2921 or Ndas_3221.
- H(+) + NADPH + trans-oct-2-enoyl-CoA ⇌ octanoyl-CoA(4-) + NADP(+) in the intracellular. trans-Oct-2-enoyl-CoA reductase (EC 1.3.1.38, 1.3.1.8), encoded by Ndas_2921 or Ndas_3221.
- H(+) + NADPH + trans-hex-2-enoyl-CoA ⇌ NADP(+) + hexanoyl-CoA in the intracellular. trans-Hex-2-enoyl-CoA reductase (EC 1.3.1.38, 1.3.1.8), encoded by Ndas_1582 or Ndas_2921 or Ndas_3221.
- H2O + palmitoyl-CoA ⇌ H(+) + palmitate + CoA in the intracellular. Palmitoyl-CoA hydrolase (EC 3.1.2.2, 3.1.2.22), encoded by Ndas_3131 or Ndas_3196 or Ndas_3333.
- H2O + trans-hex-2-enoyl-CoA ⇌ (S)-3-hydroxyhexanoyl-CoA in the intracellular. (S)-Hydroxyhexanoyl-CoA hydro-lyase (EC 4.2.1.-, 4.2.1.17, 4.2.1.74), encoded by Ndas_5164.
- H2O + trans-oct-2-enoyl-CoA ⇌ (S)-3-hydroxyoctanoyl-CoA in the intracellular. (S)-Hydroxyoctanoyl-CoA hydro-lyase (EC 4.2.1.17, 4.2.1.74), encoded by Ndas_5164.
- H2O + trans-dec-2-enoyl-CoA ⇌ (S)-3-hydroxydecanoyl-CoA in the intracellular. (S)-Hydroxydecanoyl-CoA hydro-lyase (EC 4.2.1.17, 4.2.1.74), encoded by Ndas_5164.
- H2O + trans-dodec-2-enoyl-CoA(4-) ⇌ (S)-3-hydroxylauroyl-CoA in the intracellular. (S)-3-Hydroxydodecanoyl-CoA hydro-lyase (EC 4.2.1.17, 4.2.1.74), encoded by Ndas_5164.
- H2O + trans-tetradec-2-enoyl-CoA ⇌ (S)-3-hydroxytetradecanoyl-CoA in the intracellular. (S)-3-Hydroxytetradecanoyl-CoA hydro-lyase (EC 4.2.1.17, 4.2.1.74), encoded by Ndas_5164.
- H2O + (E)-hexadec-2-enoyl-CoA ⇌ (S)-3-hydroxypalmitoyl-CoA in the intracellular. (S)-3-Hydroxyhexadecanoyl-CoA hydro-lyase (EC 4.2.1.17, 4.2.1.74), encoded by Ndas_5164.

Genes: Ndas_0081, Ndas_0357, Ndas_4162, Ndas_2836, Ndas_5164, Ndas_2921, Ndas_3221, Ndas_1582, Ndas_3131, Ndas_3196, Ndas_3333